Pathway: Valine, leucine and isoleucine degradation - Enterobacter sp. AN-K1
KEGG pathway enk00280
Organism: Enterobacter sp. AN-K1 (Prokaryotes > Bacteria > Enterobacteria > Enterobacter)
Derived from the reference map by orthology, which does not show that the pathway is active here.
Class: Metabolism > Amino acid metabolism

Reactions:
  L-Leucine <=> 4-Methyl-2-oxopentanoate. L-Leucine + 2-Oxoglutarate <=> 4-Methyl-2-oxopentanoate + L-Glutamate (R01090, EC 2.6.1.42). Catalysed by branched-chain amino acid aminotransferase: ilvE (LOC22_09930).
  Enzyme N6-(dihydrolipoyl)lysine => Enzyme N6-(lipoyl)lysine. Enzyme N6-(dihydrolipoyl)lysine + NAD+ <=> Enzyme N6-(lipoyl)lysine + NADH + H+ (R07618, EC 1.8.1.4). Catalysed by dihydrolipoyl dehydrogenase: lpdA (LOC22_14605).
  2-Methylbut-2-enoyl-CoA => (2S,3S)-3-Hydroxy-2-methylbutanoyl-CoA. (2S,3S)-3-Hydroxy-2-methylbutanoyl-CoA <=> 2-Methylbut-2-enoyl-CoA + H2O (R04204, EC 4.2.1.17). Catalysed by enoyl-CoA hydratase: LOC22_20720; 3-hydroxyacyl-CoA dehydrogenase / enoyl-CoA hydratase / 3-hydroxybutyryl-CoA epimerase: fadJ (LOC22_03745); 3-hydroxyacyl-CoA dehydrogenase / enoyl-CoA hydratase / 3-hydroxybutyryl-CoA epimerase / enoyl-CoA isomerase: fadB (LOC22_09680).
  (2S,3S)-3-Hydroxy-2-methylbutanoyl-CoA <=> 2-Methylacetoacetyl-CoA. (2S,3S)-3-Hydroxy-2-methylbutanoyl-CoA + NAD+ <=> 2-Methylacetoacetyl-CoA + NADH + H+ (R04203, EC 1.1.1.35). Catalysed by 3-hydroxyacyl-CoA dehydrogenase / enoyl-CoA hydratase / 3-hydroxybutyryl-CoA epimerase: fadJ; 3-hydroxyacyl-CoA dehydrogenase / enoyl-CoA hydratase / 3-hydroxybutyryl-CoA epimerase / enoyl-CoA isomerase: fadB.
  2-Methylacetoacetyl-CoA => Propanoyl-CoA + Acetyl-CoA. Propanoyl-CoA + Acetyl-CoA <=> CoA + 2-Methylacetoacetyl-CoA (R00927, EC 2.3.1.16). Catalysed by acetyl-CoA acyltransferase: fadI (LOC22_03750), fadA (LOC22_09685).
  Acetyl-CoA <=> Acetoacetyl-CoA. 2 Acetyl-CoA <=> CoA + Acetoacetyl-CoA (R00238, EC 2.3.1.16, 2.3.1.9). Catalysed by acetyl-CoA C-acetyltransferase: LOC22_06430; acetyl-CoA acyltransferase: fadI, fadA.
  2-Methylprop-2-enoyl-CoA => (S)-3-Hydroxyisobutyryl-CoA. 2-Methylprop-2-enoyl-CoA + H2O <=> (S)-3-Hydroxyisobutyryl-CoA (R04224, EC 4.2.1.17). Catalysed by enoyl-CoA hydratase: LOC22_20720; 3-hydroxyacyl-CoA dehydrogenase / enoyl-CoA hydratase / 3-hydroxybutyryl-CoA epimerase: fadJ; 3-hydroxyacyl-CoA dehydrogenase / enoyl-CoA hydratase / 3-hydroxybutyryl-CoA epimerase / enoyl-CoA isomerase: fadB.
  3-Methylcrotonyl-CoA <=> 3-Hydroxyisovaleryl-CoA. 3-Hydroxyisovaleryl-CoA <=> 3-Methylcrotonyl-CoA + H2O (R04137, EC 4.2.1.17). Catalysed by enoyl-CoA hydratase: LOC22_20720; 3-hydroxyacyl-CoA dehydrogenase / enoyl-CoA hydratase / 3-hydroxybutyryl-CoA epimerase: fadJ; 3-hydroxyacyl-CoA dehydrogenase / enoyl-CoA hydratase / 3-hydroxybutyryl-CoA epimerase / enoyl-CoA isomerase: fadB.
  L-Valine <=> 3-Methyl-2-oxobutanoic acid. L-Valine + 2-Oxoglutarate <=> 3-Methyl-2-oxobutanoic acid + L-Glutamate (R01214, EC 2.6.1.42). Catalysed by branched-chain amino acid aminotransferase: ilvE.
  L-Isoleucine <=> (S)-3-Methyl-2-oxopentanoic acid. L-Isoleucine + 2-Oxoglutarate <=> (S)-3-Methyl-2-oxopentanoic acid + L-Glutamate (R02199, EC 2.6.1.42). Catalysed by branched-chain amino acid aminotransferase: ilvE.
